Pathway: O-Antigen repeat unit biosynthesis - Brucella canis RM6/66
KEGG pathway bcar00542
Organism: Brucella canis RM6/66 (Prokaryotes > Bacteria > Alphaproteobacteria > Brucella)
Projected from a reference pathway through KEGG orthologs, so not all of it need apply to this organism.
Class: Metabolism > Glycan biosynthesis and metabolism

[Genes]
- DK60_2156: glycosyl transferase 4 family protein [K02851; EC 2.7.8.33, 2.7.8.35]
